Metabolic pathways - Hyphomicrobium sp. 1Nfss2.1 (part 1 of 4)
KEGG pathway hyph01100
Organism: Hyphomicrobium sp. 1Nfss2.1 (Prokaryotes > Bacteria > Alphaproteobacteria > Hyphomicrobium)
The steps and any description are KEGG's general ones. This genome's genes are matched to them by orthology.
Only part of this genome's gene assignments is listed here.
Class: Pathway map

De novo purine biosynthesis, PRPP + glutamine => IMP (module M00048, complete in this genome)
(1) 5-Phospho-alpha-D-ribose 1-diphosphate + L-Glutamine <=> 5-Phosphoribosylamine. 5-Phosphoribosylamine + Diphosphate + L-Glutamate <=> L-Glutamine + 5-Phospho-alpha-D-ribose 1-diphosphate + H2O (R01072, EC 2.4.2.14). Catalysed by amidophosphoribosyltransferase: purF (HNF_0404).
(2) 5-Phosphoribosylamine <=> 5'-Phosphoribosylglycinamide. Reaction R04144.
(3) 5'-Phosphoribosylglycinamide <=> 5'-Phosphoribosyl-N-formylglycinamide. Reaction R04325 or R06974.
(4) 5'-Phosphoribosyl-N-formylglycinamide <=> 2-(Formamido)-N1-(5'-phosphoribosyl)acetamidine. ATP + 5'-Phosphoribosyl-N-formylglycinamide + L-Glutamine + H2O <=> ADP + Orthophosphate + 2-(Formamido)-N1-(5'-phosphoribosyl)acetamidine + L-Glutamate (R04463, EC 6.3.5.3). Catalysed by phosphoribosylformylglycinamidine synthase subunit PurS: HNF_0693; phosphoribosylformylglycinamidine synthase subunit PurQ / glutaminase: purQ (HNF_0695); phosphoribosylformylglycinamidine synthase subunit PurL: purL (HNF_0698).
(5) 2-(Formamido)-N1-(5'-phosphoribosyl)acetamidine <=> Aminoimidazole ribotide. ATP + 2-(Formamido)-N1-(5'-phosphoribosyl)acetamidine <=> ADP + Orthophosphate + Aminoimidazole ribotide (R04208, EC 6.3.3.1). Catalysed by phosphoribosylformylglycinamidine cyclo-ligase: purM (HNF_3130).
(6) Aminoimidazole ribotide <=> 5-Carboxyamino-1-(5-phospho-D-ribosyl)imidazole. ATP + Aminoimidazole ribotide + HCO3- <=> ADP + Orthophosphate + 5-Carboxyamino-1-(5-phospho-D-ribosyl)imidazole (R07404, EC 6.3.4.18). Catalysed by 5-(carboxyamino)imidazole ribonucleotide synthase: purK (HNF_1991).
(7) 5-Carboxyamino-1-(5-phospho-D-ribosyl)imidazole <=> 1-(5-Phospho-D-ribosyl)-5-amino-4-imidazolecarboxylate. Reaction R07405.
(8) 1-(5-Phospho-D-ribosyl)-5-amino-4-imidazolecarboxylate <=> 1-(5'-Phosphoribosyl)-5-amino-4-(N-succinocarboxamide)-imidazole. Reaction R04591.
(9) 1-(5'-Phosphoribosyl)-5-amino-4-(N-succinocarboxamide)-imidazole <=> 1-(5'-Phosphoribosyl)-5-amino-4-imidazolecarboxamide. 1-(5'-Phosphoribosyl)-5-amino-4-(N-succinocarboxamide)-imidazole <=> Fumarate + 1-(5'-Phosphoribosyl)-5-amino-4-imidazolecarboxamide (R04559, EC 4.3.2.2). Catalysed by adenylosuccinate lyase: purB (HNF_0685).
(10) 1-(5'-Phosphoribosyl)-5-amino-4-imidazolecarboxamide <=> 1-(5'-Phosphoribosyl)-5-formamido-4-imidazolecarboxamide. 10-Formyltetrahydrofolate + 1-(5'-Phosphoribosyl)-5-amino-4-imidazolecarboxamide <=> Tetrahydrofolate + 1-(5'-Phosphoribosyl)-5-formamido-4-imidazolecarboxamide (R04560, EC 2.1.2.3). Catalysed by phosphoribosylaminoimidazolecarboxamide formyltransferase / IMP cyclohydrolase: purH (HNF_2303).
(11) 1-(5'-Phosphoribosyl)-5-formamido-4-imidazolecarboxamide <=> IMP. IMP + H2O <=> 1-(5'-Phosphoribosyl)-5-formamido-4-imidazolecarboxamide (R01127, EC 3.5.4.10). Catalysed by phosphoribosylaminoimidazolecarboxamide formyltransferase / IMP cyclohydrolase: purH.

Histidine biosynthesis, PRPP => histidine (module M00026, complete in this genome)
(1) 5-Phospho-alpha-D-ribose 1-diphosphate <=> 1-(5-Phospho-D-ribosyl)-ATP. 1-(5-Phospho-D-ribosyl)-ATP + Diphosphate <=> ATP + 5-Phospho-alpha-D-ribose 1-diphosphate (R01071, EC 2.4.2.17). Catalysed by ATP phosphoribosyltransferase regulatory subunit: HNF_1470.
(2) 1-(5-Phospho-D-ribosyl)-ATP <=> Phosphoribosyl-AMP. 1-(5-Phospho-D-ribosyl)-ATP + H2O <=> Phosphoribosyl-AMP + Diphosphate (R04035, EC 3.6.1.31). Catalysed by phosphoribosyl-ATP pyrophosphohydrolase: hisE (HNF_2481).
(3) Phosphoribosyl-AMP <=> 5-(5-Phospho-D-ribosylaminoformimino)-1-(5-phosphoribosyl)-imidazole-4-carboxamide. Reaction R04037.
(4) 5-(5-Phospho-D-ribosylaminoformimino)-1-(5-phosphoribosyl)-imidazole-4-carboxamide <=> N-(5'-Phospho-D-1'-ribulosylformimino)-5-amino-1-(5''-phospho-D-ribosyl)-4-imidazolecarboxamide. Reaction R04640.
(5) N-(5'-Phospho-D-1'-ribulosylformimino)-5-amino-1-(5''-phospho-D-ribosyl)-4-imidazolecarboxamide <=> D-erythro-1-(Imidazol-4-yl)glycerol 3-phosphate. Reaction R04558.
(6) D-erythro-1-(Imidazol-4-yl)glycerol 3-phosphate <=> 3-(Imidazol-4-yl)-2-oxopropyl phosphate. Reaction R03457.
(7) 3-(Imidazol-4-yl)-2-oxopropyl phosphate <=> L-Histidinol phosphate. L-Histidinol phosphate + 2-Oxoglutarate <=> 3-(Imidazol-4-yl)-2-oxopropyl phosphate + L-Glutamate (R03243, EC 2.6.1.9). Catalysed by histidinol-phosphate aminotransferase: HNF_1232, hisC (HNF_2111).
(8) L-Histidinol phosphate <=> L-Histidinol. L-Histidinol phosphate + H2O <=> L-Histidinol + Orthophosphate (R03013, EC 3.1.3.15). Catalysed by histidinol-phosphatase: HNF_2023.
(9) L-Histidinol <=> L-Histidinal. L-Histidinol + NAD+ <=> L-Histidinal + NADH + H+ (R03012, EC 1.1.1.23). Catalysed by histidinol dehydrogenase: hisD (HNF_1801).
(10) L-Histidinal <=> L-Histidine. L-Histidinal + H2O + NAD+ <=> L-Histidine + NADH + H+ (R01163, EC 1.1.1.23). Catalysed by histidinol dehydrogenase: hisD.

Pyrimidine ribonucleotide biosynthesis, UMP => UDP/UTP,CDP/CTP (module M00052, complete in this genome)
(1) UMP <=> UDP. ATP + UMP <=> ADP + UDP (R00158, EC 2.7.4.22). Catalysed by uridylate kinase: pyrH (HNF_0796).
(2) UDP <=> UTP. ATP + UDP <=> ADP + UTP (R00156, EC 2.7.4.6). Catalysed by nucleoside-diphosphate kinase: ndk (HNF_3121).
(3) UTP <=> CTP. ATP + UTP + Ammonia <=> ADP + Orthophosphate + CTP (R00571, EC 6.3.4.2). Catalysed by CTP synthase: pyrG (HNF_0758). Alternatively: ATP + UTP + L-Glutamine + H2O <=> ADP + Orthophosphate + CTP + L-Glutamate (R00573, EC 6.3.4.2). Catalysed by CTP synthase: pyrG.
(4) CTP <=> CDP. ATP + CDP <=> ADP + CTP (R00570, EC 2.7.4.6). Catalysed by nucleoside-diphosphate kinase: ndk.

Gluconeogenesis, oxaloacetate => fructose-6P (module M00003, complete in this genome)
(1) Oxaloacetate <=> Phosphoenolpyruvate. Reaction R00431 or R00726 or R00341.
(2) Phosphoenolpyruvate <=> 2-Phospho-D-glycerate. Reaction R00658.
(3) 2-Phospho-D-glycerate <=> 3-Phospho-D-glycerate (R01518, EC 5.4.2.11). Catalysed by 2,3-bisphosphoglycerate-dependent phosphoglycerate mutase: gpmA (HNF_2516).
(4) 3-Phospho-D-glycerate <=> 3-Phospho-D-glyceroyl phosphate. ATP + 3-Phospho-D-glycerate <=> ADP + 3-Phospho-D-glyceroyl phosphate (R01512, EC 2.7.2.3). Catalysed by phosphoglycerate kinase: pgk (HNF_0750).
(5) 3-Phospho-D-glyceroyl phosphate <=> D-Glyceraldehyde 3-phosphate. D-Glyceraldehyde 3-phosphate + Orthophosphate + NAD+ <=> 3-Phospho-D-glyceroyl phosphate + NADH + H+ (R01061, EC 1.2.1.12). Catalysed by glyceraldehyde 3-phosphate dehydrogenase (phosphorylating): gap (HNF_3654).
(6) D-Glyceraldehyde 3-phosphate <=> Glycerone phosphate (R01015, EC 5.3.1.1). Catalysed by triosephosphate isomerase (TIM): tpiA (HNF_0762).
(7) Glycerone phosphate + D-Glyceraldehyde 3-phosphate <=> D-Fructose 1,6-bisphosphate. D-Fructose 1,6-bisphosphate <=> Glycerone phosphate + D-Glyceraldehyde 3-phosphate (R01068, EC 4.1.2.13). Catalysed by fructose-bisphosphate aldolase, class I: HNF_3589.
(8) D-Fructose 1,6-bisphosphate <=> D-Fructose 6-phosphate. Reaction R00762.

Citrate cycle, second carbon oxidation, 2-oxoglutarate => oxaloacetate (module M00011, complete in this genome)
(1) 2-Oxoglutarate + Enzyme N6-(lipoyl)lysine => [Dihydrolipoyllysine-residue succinyltransferase] S-succinyldihydrolipoyllysine. 2-Oxoglutarate + Thiamin diphosphate <=> 3-Carboxy-1-hydroxypropyl-ThPP + CO2 (R00621, EC 1.2.4.2). Catalysed by 2-oxoglutarate dehydrogenase E1 component: sucA (HNF_2406). Then: 3-Carboxy-1-hydroxypropyl-ThPP + Enzyme N6-(lipoyl)lysine <=> [Dihydrolipoyllysine-residue succinyltransferase] S-succinyldihydrolipoyllysine + Thiamin diphosphate (R03316, EC 1.2.4.2). Catalysed by 2-oxoglutarate dehydrogenase E1 component: sucA. Alternatively: 2-Oxoglutarate + Enzyme N6-(lipoyl)lysine <=> [Dihydrolipoyllysine-residue succinyltransferase] S-succinyldihydrolipoyllysine + CO2 (R01700, EC 1.2.4.2). Catalysed by 2-oxoglutarate dehydrogenase E1 component: sucA.
(2) [Dihydrolipoyllysine-residue succinyltransferase] S-succinyldihydrolipoyllysine => Succinyl-CoA + Enzyme N6-(dihydrolipoyl)lysine. Succinyl-CoA + Enzyme N6-(dihydrolipoyl)lysine <=> CoA + [Dihydrolipoyllysine-residue succinyltransferase] S-succinyldihydrolipoyllysine (R02570, EC 2.3.1.61). Catalysed by 2-oxoglutarate dehydrogenase E2 component (dihydrolipoamide succinyltransferase): sucB (HNF_2405).
(3) Enzyme N6-(dihydrolipoyl)lysine <=> Enzyme N6-(lipoyl)lysine. Enzyme N6-(dihydrolipoyl)lysine + NAD+ <=> Enzyme N6-(lipoyl)lysine + NADH + H+ (R07618, EC 1.8.1.4). Catalysed by dihydrolipoyl dehydrogenase: lpdA (HNF_0336), lpd (HNF_0613), HNF_1061, lpd (HNF_2403).
(4) Succinyl-CoA <=> Succinate. ATP + Succinate + CoA <=> ADP + Orthophosphate + Succinyl-CoA (R00405, EC 6.2.1.5). Catalysed by succinyl-CoA synthetase alpha subunit: sucD (HNF_2407); succinyl-CoA synthetase beta subunit: sucC (HNF_2409).
(5) Succinate <=> Fumarate. Quinone + Succinate <=> Hydroquinone + Fumarate (R02164, EC 1.3.5.1). Catalysed by succinate dehydrogenase iron-sulfur subunit: sdhB (HNF_2417).
(6) Fumarate <=> (S)-Malate. (S)-Malate <=> Fumarate + H2O (R01082, EC 4.2.1.2). Catalysed by fumarate hydratase, class II: fumC (HNF_1935).
(7) (S)-Malate <=> Oxaloacetate. Reaction R00342 or R00361.

UDP-MurNAc biosynthesis, Fru-6P => UDP-MurNAc (module M00995, complete in this genome)
(1) D-Fructose 6-phosphate <=> D-Glucosamine 6-phosphate. L-Glutamine + D-Fructose 6-phosphate <=> L-Glutamate + D-Glucosamine 6-phosphate (R00768, EC 2.6.1.16). Catalysed by glutamine---fructose-6-phosphate transaminase (isomerizing): glmS (HNF_0560), HNF_3924.
(2) D-Glucosamine 6-phosphate <=> alpha-D-Glucosamine 1-phosphate. Reaction R02060.
(3) alpha-D-Glucosamine 1-phosphate <=> N-Acetyl-alpha-D-glucosamine 1-phosphate. Acetyl-CoA + alpha-D-Glucosamine 1-phosphate <=> CoA + N-Acetyl-alpha-D-glucosamine 1-phosphate (R05332, EC 2.3.1.157). Catalysed by bifunctional UDP-N-acetylglucosamine pyrophosphorylase / glucosamine-1-phosphate N-acetyltransferase: glmU (HNF_0561).
(4) N-Acetyl-alpha-D-glucosamine 1-phosphate <=> UDP-N-acetyl-alpha-D-glucosamine. UTP + N-Acetyl-alpha-D-glucosamine 1-phosphate <=> Diphosphate + UDP-N-acetyl-alpha-D-glucosamine (R00416, EC 2.7.7.23). Catalysed by bifunctional UDP-N-acetylglucosamine pyrophosphorylase / glucosamine-1-phosphate N-acetyltransferase: glmU.
(5) UDP-N-acetyl-alpha-D-glucosamine <=> UDP-N-acetyl-3-(1-carboxyvinyl)-D-glucosamine. Phosphoenolpyruvate + UDP-N-acetyl-alpha-D-glucosamine <=> UDP-N-acetyl-3-(1-carboxyvinyl)-D-glucosamine + Orthophosphate (R00660, EC 2.5.1.7). Catalysed by UDP-N-acetylglucosamine 1-carboxyvinyltransferase: murA (HNF_1807).
(6) UDP-N-acetyl-3-(1-carboxyvinyl)-D-glucosamine <=> UDP-N-acetylmuramate. Reaction R03191 or R03192.

PreQ1 biosynthesis, GTP => 7-Aminomethyl-7-deazaguanine (module M00988, complete in this genome)
(1) GTP <=> Formamidopyrimidine nucleoside triphosphate. Reaction R00428.
(2) Formamidopyrimidine nucleoside triphosphate <=> 2,5-Diaminopyrimidine nucleoside triphosphate. Reaction R05046.
(3) 2,5-Diaminopyrimidine nucleoside triphosphate <=> 2,5-Diamino-6-(5'-triphosphoryl-3',4'-trihydroxy-2'-oxopentyl)-amino-4-oxopyrimidine. Reaction R05048.
(4) 2,5-Diamino-6-(5'-triphosphoryl-3',4'-trihydroxy-2'-oxopentyl)-amino-4-oxopyrimidine <=> 7,8-Dihydroneopterin 3'-triphosphate. Reaction R04639.
(5) 7,8-Dihydroneopterin 3'-triphosphate <=> 6-Carboxy-5,6,7,8-tetrahydropterin. 7,8-Dihydroneopterin 3'-triphosphate + H2O <=> 6-Carboxy-5,6,7,8-tetrahydropterin + Acetaldehyde + Triphosphate (R09959, EC 4.1.2.50). Catalysed by 6-pyruvoyltetrahydropterin/6-carboxytetrahydropterin synthase: queD (HNF_0319).
(6) 6-Carboxy-5,6,7,8-tetrahydropterin <=> 7-Carboxy-7-carbaguanine. 6-Carboxy-5,6,7,8-tetrahydropterin <=> 7-Carboxy-7-carbaguanine + Ammonia (R10002, EC 4.3.99.3). Catalysed by 7-carboxy-7-deazaguanine synthase: queE (HNF_0320).
(7) 7-Carboxy-7-carbaguanine <=> 7-Cyano-7-carbaguanine. 2 ATP + Ammonia + 7-Carboxy-7-carbaguanine <=> 2 AMP + 2 Diphosphate + 7-Cyano-7-carbaguanine (R09978, EC 6.3.4.20). Catalysed by 7-cyano-7-deazaguanine synthase: queC (HNF_0324).
(8) 7-Cyano-7-carbaguanine <=> 7-Aminomethyl-7-carbaguanine. 7-Aminomethyl-7-carbaguanine + 2 NADP+ <=> 7-Cyano-7-carbaguanine + 2 NADPH + 2 H+ (R07605, EC 1.7.1.13). Catalysed by 7-cyano-7-deazaguanine reductase: queF (HNF_0318).

Adenine ribonucleotide biosynthesis, IMP => ADP,ATP (module M00049, complete in this genome)
(1) IMP <=> N6-(1,2-Dicarboxyethyl)-AMP. GTP + IMP + L-Aspartate <=> GDP + Orthophosphate + N6-(1,2-Dicarboxyethyl)-AMP (R01135, EC 6.3.4.4). Catalysed by adenylosuccinate synthase: purA (HNF_3700).
(2) N6-(1,2-Dicarboxyethyl)-AMP <=> AMP. N6-(1,2-Dicarboxyethyl)-AMP <=> Fumarate + AMP (R01083, EC 4.3.2.2). Catalysed by adenylosuccinate lyase: purB.
(3) AMP => ADP. Reaction R00127 or R00333.
(4) ADP <=> ATP. ATP + NDP <=> ADP + Nucleoside triphosphate (R00331, EC 2.7.4.6). Catalysed by nucleoside-diphosphate kinase: ndk.

Citrate cycle, first carbon oxidation, oxaloacetate => 2-oxoglutarate (module M00010, complete in this genome)
(1) Oxaloacetate + Acetyl-CoA <=> Citrate. Reaction R00351.
(2) Citrate <=> Isocitrate. Reaction R01325 then R01900 or R01324.
(3) Isocitrate <=> 2-Oxoglutarate. Isocitrate + NADP+ <=> Oxalosuccinate + NADPH + H+ (R01899, EC 1.1.1.42). Catalysed by isocitrate dehydrogenase: icd (HNF_0707). Then: Oxalosuccinate <=> 2-Oxoglutarate + CO2 (R00268, EC 1.1.1.42). Catalysed by isocitrate dehydrogenase: icd. Alternatively: Isocitrate + NADP+ <=> 2-Oxoglutarate + CO2 + NADPH + H+ (R00267, EC 1.1.1.42). Catalysed by isocitrate dehydrogenase: icd.

Assimilatory nitrate reduction, nitrate => ammonia (module M00531, complete in this genome)
(1) Nitrate <=> Nitrite. Nitrite + Acceptor + H2O <=> Nitrate + Reduced acceptor (R00798, EC 1.7.99.-). Catalysed by nitrate reductase gamma subunit: narI (HNF_3828).
(2) Nitrite <=> Ammonia. Ammonia + 3 NAD+ + 2 H2O <=> Nitrite + 3 NADH + 3 H+ (R00787, EC 1.7.1.4). Catalysed by nitrite reductase [NAD(P)H] large subunit: nasD (HNF_0594). Alternatively: Ammonia + 3 NADP+ + 2 H2O <=> Nitrite + 3 NADPH + 3 H+ (R00789, EC 1.7.1.4). Catalysed by nitrite reductase [NAD(P)H] large subunit: nasD.

Phosphatidylcholine (PC) biosynthesis, PE => PC (module M00091, complete in this genome)
(1) Phosphatidylethanolamine <=> Phosphatidyl-N-methylethanolamine. S-Adenosyl-L-methionine + Phosphatidylethanolamine <=> S-Adenosyl-L-homocysteine + Phosphatidyl-N-methylethanolamine (R02056, EC 2.1.1.17). Catalysed by phosphatidylethanolamine/phosphatidyl-N-methylethanolamine N-methyltransferase: pmtA (HNF_1445).
(2) Phosphatidyl-N-methylethanolamine <=> Phosphatidyl-N-dimethylethanolamine. S-Adenosyl-L-methionine + Phosphatidyl-N-methylethanolamine <=> S-Adenosyl-L-homocysteine + Phosphatidyl-N-dimethylethanolamine (R03424, EC 2.1.1.71). Catalysed by phosphatidylethanolamine/phosphatidyl-N-methylethanolamine N-methyltransferase: pmtA.
(3) Phosphatidyl-N-dimethylethanolamine <=> Phosphatidylcholine. S-Adenosyl-L-methionine + Phosphatidyl-N-dimethylethanolamine <=> S-Adenosyl-L-homocysteine + Phosphatidylcholine (R01320, EC 2.1.1.71). Catalysed by phosphatidylethanolamine/phosphatidyl-N-methylethanolamine N-methyltransferase: pmtA.

Arginine biosynthesis, ornithine => arginine (module M00844, complete in this genome)
(1) Carbamoyl phosphate + L-Ornithine <=> L-Citrulline. Carbamoyl phosphate + L-Ornithine <=> Orthophosphate + L-Citrulline (R01398, EC 2.1.3.3). Catalysed by ornithine carbamoyltransferase: argF (HNF_2864).
(2) L-Citrulline + L-Aspartate <=> N-(L-Arginino)succinate. ATP + L-Citrulline + L-Aspartate <=> AMP + Diphosphate + N-(L-Arginino)succinate (R01954, EC 6.3.4.5). Catalysed by argininosuccinate synthase: argG (HNF_2580).
(3) N-(L-Arginino)succinate <=> L-Arginine + Fumarate. N-(L-Arginino)succinate <=> Fumarate + L-Arginine (R01086, EC 4.3.2.1). Catalysed by argininosuccinate lyase: argH (HNF_2890).

Glutathione biosynthesis, glutamate => glutathione (module M00118, complete in this genome)
(1) L-Glutamate <=> gamma-L-Glutamyl-L-cysteine. ATP + L-Glutamate + L-Cysteine <=> ADP + Orthophosphate + gamma-L-Glutamyl-L-cysteine (R00894, EC 6.3.2.2). Catalysed by glutamate---cysteine ligase: HNF_1645.
(2) gamma-L-Glutamyl-L-cysteine <=> Glutathione. ATP + gamma-L-Glutamyl-L-cysteine + Glycine <=> ADP + Orthophosphate + Glutathione (R00497, EC 6.3.2.3). Catalysed by glutathione synthase: gshB (HNF_2662).

Proline degradation, proline => glutamate (module M00970, complete in this genome)
(1) L-Proline <=> (S)-1-Pyrroline-5-carboxylate. L-Proline + Quinone <=> (S)-1-Pyrroline-5-carboxylate + Hydroquinone (R01253, EC 1.5.5.2). Catalysed by RHH-type transcriptional regulator, proline utilization regulon repressor / proline dehydrogenase / delta 1-pyrroline-5-carboxylate dehydrogenase: HNF_1331.
(2) (S)-1-Pyrroline-5-carboxylate <=> L-Glutamate 5-semialdehyde. L-Glutamate 5-semialdehyde <=> (S)-1-Pyrroline-5-carboxylate + H2O (R03314). Non-enzymatic.
(3) L-Glutamate 5-semialdehyde <=> L-Glutamate. L-Glutamate 5-semialdehyde + NADP+ + H2O <=> L-Glutamate + NADPH + H+ (R13148, EC 1.2.1.88). Catalysed by RHH-type transcriptional regulator, proline utilization regulon repressor / proline dehydrogenase / delta 1-pyrroline-5-carboxylate dehydrogenase: HNF_1331.

UDP-GlcA/GalA biosynthesis, UDP-Glc => UDP-GlcA => UDP-GalA (module M00999, complete in this genome)
(1) UDP-glucose <=> UDP-glucuronate. UDP-glucose + H2O + 2 NAD+ <=> UDP-glucuronate + 2 NADH + 2 H+ (R00286, EC 1.1.1.22). Catalysed by UDPglucose 6-dehydrogenase: rkpK (HNF_0368), rkpK (HNF_2824).
(2) UDP-glucuronate <=> UDP-D-galacturonate (R01385, EC 5.1.3.6). Catalysed by UDP-glucuronate 4-epimerase: capI (HNF_3582).

UDP-QuiNAc biosynthesis, UDP-GlcNAc => UDP-QuiNAc (module M01009, complete in this genome)
(1) UDP-N-acetyl-alpha-D-glucosamine <=> UDP-2-acetamido-4-dehydro-2,6-dideoxyglucose. Reaction R10266.
(2) UDP-2-acetamido-4-dehydro-2,6-dideoxyglucose <=> UDP-2-acetamido-2,6-dideoxy-alpha-D-glucose. UDP-2-acetamido-4-dehydro-2,6-dideoxyglucose + NADPH + H+ <=> UDP-2-acetamido-2,6-dideoxy-alpha-D-glucose + NADP+ (R12556, EC 1.1.1.426). Catalysed by UDP-N-acetyl-alpha-D-quinovosamine dehydrogenase: HNF_1422. Alternatively: UDP-2-acetamido-4-dehydro-2,6-dideoxyglucose + NADH + H+ <=> UDP-2-acetamido-2,6-dideoxy-alpha-D-glucose + NAD+ (R12760, EC 1.1.1.426). Catalysed by UDP-N-acetyl-alpha-D-quinovosamine dehydrogenase: HNF_1422.

GDP-Man biosynthesis, Fru-6P => GDP-Man (module M01000, complete in this genome)
(1) D-Fructose 6-phosphate <=> D-Mannose 6-phosphate. D-Mannose 6-phosphate <=> D-Fructose 6-phosphate (R00772, EC 5.3.1.8). Catalysed by mannose-1-phosphate guanylyltransferase / mannose-6-phosphate isomerase: cpsB (HNF_3562).
(2) D-Mannose 6-phosphate <=> D-Mannose 1-phosphate. Reaction R01818.
(3) D-Mannose 1-phosphate <=> GDP-mannose. GTP + D-Mannose 1-phosphate <=> Diphosphate + GDP-mannose (R00885, EC 2.7.7.13). Catalysed by mannose-1-phosphate guanylyltransferase / mannose-6-phosphate isomerase: cpsB.

beta-Oxidation (module M00087, partly present)
(1) Palmitoyl-CoA <=> trans-Hexadec-2-enoyl-CoA. Palmitoyl-CoA + FAD <=> trans-Hexadec-2-enoyl-CoA + FADH2 (R01279, EC 1.3.99.-). Catalysed by acyl-CoA dehydrogenase: fadE (HNF_0108).
(2) trans-Hexadec-2-enoyl-CoA <=> (S)-3-Hydroxyhexadecanoyl-CoA. (S)-3-Hydroxyhexadecanoyl-CoA <=> trans-Hexadec-2-enoyl-CoA + H2O (R04738, EC 4.2.1.17). Catalysed by 3-hydroxyacyl-CoA dehydrogenase / enoyl-CoA hydratase / 3-hydroxybutyryl-CoA epimerase: fadB (HNF_0109).
(3) (S)-3-Hydroxyhexadecanoyl-CoA <=> 3-Oxopalmitoyl-CoA. (S)-3-Hydroxyhexadecanoyl-CoA + NAD+ <=> 3-Oxopalmitoyl-CoA + NADH + H+ (R04737, EC 1.1.1.35). Catalysed by 3-hydroxyacyl-CoA dehydrogenase / enoyl-CoA hydratase / 3-hydroxybutyryl-CoA epimerase: fadB.
(4) 3-Oxopalmitoyl-CoA <=> Tetradecanoyl-CoA + Acetyl-CoA. Reaction R03991.
(5) Tetradecanoyl-CoA <=> trans-Tetradec-2-enoyl-CoA. Tetradecanoyl-CoA + FAD <=> trans-Tetradec-2-enoyl-CoA + FADH2 (R03990, EC 1.3.99.-). Catalysed by acyl-CoA dehydrogenase: fadE.
(6) trans-Tetradec-2-enoyl-CoA <=> (S)-3-Hydroxytetradecanoyl-CoA. (S)-3-Hydroxytetradecanoyl-CoA <=> trans-Tetradec-2-enoyl-CoA + H2O (R04740, EC 4.2.1.17). Catalysed by 3-hydroxyacyl-CoA dehydrogenase / enoyl-CoA hydratase / 3-hydroxybutyryl-CoA epimerase: fadB.
(7) (S)-3-Hydroxytetradecanoyl-CoA <=> 3-Oxotetradecanoyl-CoA. (S)-3-Hydroxytetradecanoyl-CoA + NAD+ <=> 3-Oxotetradecanoyl-CoA + NADH (R04739, EC 1.1.1.35). Catalysed by 3-hydroxyacyl-CoA dehydrogenase / enoyl-CoA hydratase / 3-hydroxybutyryl-CoA epimerase: fadB.
(8) 3-Oxotetradecanoyl-CoA <=> Lauroyl-CoA + Acetyl-CoA. Reaction R03858.
(9) Lauroyl-CoA <=> 2-trans-Dodecenoyl-CoA. Lauroyl-CoA + FAD <=> 2-trans-Dodecenoyl-CoA + FADH2 (R03857, EC 1.3.99.-). Catalysed by acyl-CoA dehydrogenase: fadE.
(10) 2-trans-Dodecenoyl-CoA <=> (S)-3-Hydroxydodecanoyl-CoA. (S)-3-Hydroxydodecanoyl-CoA <=> 2-trans-Dodecenoyl-CoA + H2O (R04170, EC 4.2.1.17). Catalysed by 3-hydroxyacyl-CoA dehydrogenase / enoyl-CoA hydratase / 3-hydroxybutyryl-CoA epimerase: fadB.
(11) (S)-3-Hydroxydodecanoyl-CoA <=> 3-Oxododecanoyl-CoA. (S)-3-Hydroxydodecanoyl-CoA + NAD+ <=> 3-Oxododecanoyl-CoA + NADH + H+ (R04741, EC 1.1.1.35). Catalysed by 3-hydroxyacyl-CoA dehydrogenase / enoyl-CoA hydratase / 3-hydroxybutyryl-CoA epimerase: fadB.
(12) 3-Oxododecanoyl-CoA <=> Decanoyl-CoA + Acetyl-CoA. Reaction R04742.
(13) Decanoyl-CoA <=> trans-Dec-2-enoyl-CoA. Decanoyl-CoA + FAD <=> trans-Dec-2-enoyl-CoA + FADH2 (R04754, EC 1.3.99.-). Catalysed by acyl-CoA dehydrogenase: fadE.
(14) trans-Dec-2-enoyl-CoA <=> (S)-Hydroxydecanoyl-CoA. (S)-Hydroxydecanoyl-CoA <=> trans-Dec-2-enoyl-CoA + H2O (R04744, EC 4.2.1.17). Catalysed by 3-hydroxyacyl-CoA dehydrogenase / enoyl-CoA hydratase / 3-hydroxybutyryl-CoA epimerase: fadB.
(15) (S)-Hydroxydecanoyl-CoA <=> 3-Oxodecanoyl-CoA. Reaction R04743.
(16) 3-Oxodecanoyl-CoA <=> Octanoyl-CoA + Acetyl-CoA. Reaction R03778.
(17) Octanoyl-CoA <=> trans-Oct-2-enoyl-CoA. Octanoyl-CoA + FAD <=> trans-Oct-2-enoyl-CoA + FADH2 (R03777, EC 1.3.99.-). Catalysed by acyl-CoA dehydrogenase: fadE.
(18) trans-Oct-2-enoyl-CoA <=> (S)-3-Hydroxyoctanoyl-CoA. (S)-3-Hydroxyoctanoyl-CoA <=> trans-Oct-2-enoyl-CoA + H2O (R04746, EC 4.2.1.17). Catalysed by 3-hydroxyacyl-CoA dehydrogenase / enoyl-CoA hydratase / 3-hydroxybutyryl-CoA epimerase: fadB.
(19) (S)-3-Hydroxyoctanoyl-CoA <=> 3-Oxooctanoyl-CoA. (S)-3-Hydroxyoctanoyl-CoA + NAD+ <=> 3-Oxooctanoyl-CoA + NADH + H+ (R04745, EC 1.1.1.35). Catalysed by 3-hydroxyacyl-CoA dehydrogenase / enoyl-CoA hydratase / 3-hydroxybutyryl-CoA epimerase: fadB.
(20) 3-Oxooctanoyl-CoA <=> Hexanoyl-CoA + Acetyl-CoA. Reaction R04747.
(21) Hexanoyl-CoA <=> trans-Hex-2-enoyl-CoA. Hexanoyl-CoA + FAD <=> trans-Hex-2-enoyl-CoA + FADH2 (R04751, EC 1.3.99.-). Catalysed by acyl-CoA dehydrogenase: fadE.
(22) trans-Hex-2-enoyl-CoA <=> (S)-Hydroxyhexanoyl-CoA. (S)-Hydroxyhexanoyl-CoA <=> trans-Hex-2-enoyl-CoA + H2O (R04749, EC 4.2.1.17). Catalysed by 3-hydroxyacyl-CoA dehydrogenase / enoyl-CoA hydratase / 3-hydroxybutyryl-CoA epimerase: fadB.
(23) (S)-Hydroxyhexanoyl-CoA <=> 3-Oxohexanoyl-CoA. (S)-Hydroxyhexanoyl-CoA + NAD+ <=> 3-Oxohexanoyl-CoA + NADH + H+ (R04748, EC 1.1.1.35). Catalysed by 3-hydroxyacyl-CoA dehydrogenase / enoyl-CoA hydratase / 3-hydroxybutyryl-CoA epimerase: fadB.
(24) 3-Oxohexanoyl-CoA <=> Butanoyl-CoA + Acetyl-CoA. Reaction R01177.
(25) Butanoyl-CoA <=> Crotonoyl-CoA. Butanoyl-CoA + FAD <=> FADH2 + Crotonoyl-CoA (R01175, EC 1.3.99.-). Catalysed by acyl-CoA dehydrogenase: fadE.
(26) Crotonoyl-CoA <=> (S)-3-Hydroxybutanoyl-CoA. (S)-3-Hydroxybutanoyl-CoA <=> Crotonoyl-CoA + H2O (R03026, EC 4.2.1.17). Catalysed by 3-hydroxyacyl-CoA dehydrogenase / enoyl-CoA hydratase / 3-hydroxybutyryl-CoA epimerase: fadB.
(27) (S)-3-Hydroxybutanoyl-CoA <=> Acetoacetyl-CoA. (S)-3-Hydroxybutanoyl-CoA + NAD+ <=> Acetoacetyl-CoA + NADH + H+ (R01975, EC 1.1.1.35). Catalysed by 3-hydroxyacyl-CoA dehydrogenase / enoyl-CoA hydratase / 3-hydroxybutyryl-CoA epimerase: fadB.
(28) Acetoacetyl-CoA <=> Acetyl-CoA. Reaction R00238.

Lysine biosynthesis, succinyl-DAP pathway, aspartate => lysine (module M00016, partly present)
(1) L-Aspartate <=> 4-Phospho-L-aspartate. ATP + L-Aspartate <=> ADP + 4-Phospho-L-aspartate (R00480, EC 2.7.2.4). Catalysed by aspartate kinase: lysC (HNF_2191).
(2) 4-Phospho-L-aspartate <=> L-Aspartate 4-semialdehyde. L-Aspartate 4-semialdehyde + Orthophosphate + NADP+ <=> 4-Phospho-L-aspartate + NADPH + H+ (R02291, EC 1.2.1.11). Catalysed by aspartate-semialdehyde dehydrogenase: asd (HNF_2519).
(3) L-Aspartate 4-semialdehyde <=> (2S,4S)-4-Hydroxy-2,3,4,5-tetrahydrodipicolinate. Reaction R10147.
(4) (2S,4S)-4-Hydroxy-2,3,4,5-tetrahydrodipicolinate <=> 2,3,4,5-Tetrahydrodipicolinate. 2,3,4,5-Tetrahydrodipicolinate + NAD+ + H2O <=> (2S,4S)-4-Hydroxy-2,3,4,5-tetrahydrodipicolinate + NADH + H+ (R04198, EC 1.17.1.8). Catalysed by 4-hydroxy-tetrahydrodipicolinate reductase: dapB (HNF_2515). Alternatively: 2,3,4,5-Tetrahydrodipicolinate + NADP+ + H2O <=> (2S,4S)-4-Hydroxy-2,3,4,5-tetrahydrodipicolinate + NADPH + H+ (R04199, EC 1.17.1.8). Catalysed by 4-hydroxy-tetrahydrodipicolinate reductase: dapB.
(5) 2,3,4,5-Tetrahydrodipicolinate <=> N-Succinyl-2-L-amino-6-oxoheptanedioate. Succinyl-CoA + 2,3,4,5-Tetrahydrodipicolinate + H2O <=> CoA + N-Succinyl-2-L-amino-6-oxoheptanedioate (R04365, EC 2.3.1.117). Catalysed by 2,3,4,5-tetrahydropyridine-2,6-dicarboxylate N-succinyltransferase: dapD (HNF_2885).
(6) N-Succinyl-2-L-amino-6-oxoheptanedioate <=> N-Succinyl-LL-2,6-diaminoheptanedioate. N-Succinyl-LL-2,6-diaminoheptanedioate + 2-Oxoglutarate <=> N-Succinyl-2-L-amino-6-oxoheptanedioate + L-Glutamate (R04475, EC 2.6.1.17). Catalysed by acetylornithine/N-succinyldiaminopimelate aminotransferase: argD (HNF_2863).
(7) N-Succinyl-LL-2,6-diaminoheptanedioate <=> LL-2,6-Diaminoheptanedioate. N-Succinyl-LL-2,6-diaminoheptanedioate + H2O <=> Succinate + LL-2,6-Diaminoheptanedioate (R02734, EC 3.5.1.18). Catalysed by succinyl-diaminopimelate desuccinylase: dapE (HNF_2883).
(8) LL-2,6-Diaminoheptanedioate <=> meso-2,6-Diaminoheptanedioate (R02735, EC 5.1.1.7). Catalysed by diaminopimelate epimerase: dapF (HNF_2526).
(9) meso-2,6-Diaminoheptanedioate <=> L-Lysine. Reaction R00451.

Cobalamin biosynthesis, cobyrinate a,c-diamide => cobalamin (module M00122, partly present)
(1) Cob(II)yrinate a,c diamide <=> Adenosyl cobyrinate a,c diamide. 2 ATP + 2 Cob(II)yrinate a,c diamide + [Reduced NADPH---hemoprotein reductase] <=> 2 Triphosphate + 2 Adenosyl cobyrinate a,c diamide + [Oxidized NADPH---hemoprotein reductase] (R12184, EC 2.5.1.17). Catalysed by cob(I)alamin adenosyltransferase: HNF_2376; cob(I)alamin adenosyltransferase: HNF_2334.
(2) Adenosyl cobyrinate a,c diamide <=> Adenosyl cobyrinate hexaamide. Adenosyl cobyrinate a,c diamide + 4 L-Glutamine + 4 ATP + 4 H2O <=> Adenosyl cobyrinate hexaamide + 4 L-Glutamate + 4 Orthophosphate + 4 ADP (R05225, EC 6.3.5.10). Catalysed by adenosylcobyric acid synthase: cobQ (HNF_2333).
(3) Adenosyl cobyrinate hexaamide <=> Adenosyl cobinamide. ATP + Adenosyl cobyrinate hexaamide + (R)-1-Aminopropan-2-ol <=> ADP + Orthophosphate + Adenosyl cobinamide (R07302, EC 6.3.1.10). Catalysed by cobalamin biosynthesis protein CobC: cobC (HNF_3508).
(4) Adenosyl cobinamide <=> Adenosyl cobinamide phosphate. Adenosyl cobinamide + ATP <=> Adenosyl cobinamide phosphate + ADP (R05221, EC 2.7.1.156). Catalysed by adenosylcobinamide kinase / adenosylcobinamide-phosphate guanylyltransferase: cobP (HNF_1749). Alternatively: Adenosyl cobinamide + GTP <=> Adenosyl cobinamide phosphate + GDP (R06558, EC 2.7.1.156). Catalysed by adenosylcobinamide kinase / adenosylcobinamide-phosphate guanylyltransferase: cobP.
- Alternative to steps 3-4: Adenosyl cobyrinate hexaamide <=> Adenosyl cobinamide phosphate. Adenosyl cobyrinate hexaamide + D-1-Aminopropan-2-ol O-phosphate + ATP <=> Adenosyl cobinamide phosphate + ADP + Orthophosphate (R06529, EC 6.3.1.10). Catalysed by cobalamin biosynthesis protein CobC: cobC.
(5) Adenosyl cobinamide phosphate <=> Adenosine-GDP-cobinamide. Adenosyl cobinamide phosphate + GTP <=> Adenosine-GDP-cobinamide + Diphosphate (R05222, EC 2.7.7.62). Catalysed by adenosylcobinamide kinase / adenosylcobinamide-phosphate guanylyltransferase: cobP.
(6) New starting compound: Dimethylbenzimidazole <=> N1-(5-Phospho-alpha-D-ribosyl)-5,6-dimethylbenzimidazole. Reaction R04148.
(7) N1-(5-Phospho-alpha-D-ribosyl)-5,6-dimethylbenzimidazole <=> alpha-Ribazole. N1-(5-Phospho-alpha-D-ribosyl)-5,6-dimethylbenzimidazole + H2O <=> alpha-Ribazole + Orthophosphate (R04594, EC 3.1.3.73). Catalysed by alpha-ribazole phosphatase: HNF_1752.
(8) Adenosine-GDP-cobinamide + alpha-Ribazole <=> Cobamide coenzyme. Reaction R05223.

Tetrahydrofolate biosynthesis, GTP => THF (module M00126, partly present)
(1) GTP <=> Formamidopyrimidine nucleoside triphosphate. Reaction R00428.
(2) Formamidopyrimidine nucleoside triphosphate <=> 2,5-Diaminopyrimidine nucleoside triphosphate. Reaction R05046.
(3) 2,5-Diaminopyrimidine nucleoside triphosphate <=> 2,5-Diamino-6-(5'-triphosphoryl-3',4'-trihydroxy-2'-oxopentyl)-amino-4-oxopyrimidine. Reaction R05048.
(4) 2,5-Diamino-6-(5'-triphosphoryl-3',4'-trihydroxy-2'-oxopentyl)-amino-4-oxopyrimidine <=> 7,8-Dihydroneopterin 3'-triphosphate. Reaction R04639.
(5) 7,8-Dihydroneopterin 3'-triphosphate <=> Dihydroneopterin phosphate. Reaction R04638.
(6) Dihydroneopterin phosphate <=> 7,8-Dihydroneopterin. Reaction R04621.
- Alternative to steps 5-6: 7,8-Dihydroneopterin 3'-triphosphate <=> 7,8-Dihydroneopterin. 7,8-Dihydroneopterin 3'-triphosphate + 3 H2O <=> 7,8-Dihydroneopterin + 3 Orthophosphate (R04620, EC 3.1.3.1). Catalysed by alkaline phosphatase: HNF_2757.
(7) 7,8-Dihydroneopterin <=> 6-(Hydroxymethyl)-7,8-dihydropterin. 7,8-Dihydroneopterin <=> Glycolaldehyde + 6-(Hydroxymethyl)-7,8-dihydropterin (R03504, EC 4.1.2.25). Catalysed by 7,8-dihydroneopterin aldolase/epimerase/oxygenase: HNF_3971.
(8) 6-(Hydroxymethyl)-7,8-dihydropterin <=> 6-Hydroxymethyl-7,8-dihydropterin diphosphate. ATP + 6-(Hydroxymethyl)-7,8-dihydropterin <=> AMP + 6-Hydroxymethyl-7,8-dihydropterin diphosphate (R03503, EC 2.7.6.3). Catalysed by 2-amino-4-hydroxy-6-hydroxymethyldihydropteridine diphosphokinase: folK (HNF_3987).
(9) From the product of step 7: 6-(Hydroxymethyl)-7,8-dihydropterin <=> Dihydropteroate. 6-(Hydroxymethyl)-7,8-dihydropterin + 4-Aminobenzoate <=> Dihydropteroate + H2O (R03066, EC 2.5.1.15). Catalysed by dihydropteroate synthase: HNF_3692.
(10) From the product of step 8: 6-Hydroxymethyl-7,8-dihydropterin diphosphate <=> Dihydropteroate. 6-Hydroxymethyl-7,8-dihydropterin diphosphate + 4-Aminobenzoate <=> Diphosphate + Dihydropteroate (R03067, EC 2.5.1.15). Catalysed by dihydropteroate synthase: HNF_3692.
(11) Dihydropteroate <=> Dihydrofolate. Reaction R02237.
(12) Dihydrofolate <=> Tetrahydrofolate. Tetrahydrofolate + NAD+ <=> Dihydrofolate + NADH + H+ (R00936, EC 1.5.1.3). Catalysed by dihydrofolate reductase: HNF_1919. Alternatively: Tetrahydrofolate + NADP+ <=> Dihydrofolate + NADPH + H+ (R00939, EC 1.5.1.3). Catalysed by dihydrofolate reductase: HNF_1919.

Glycolysis (Embden-Meyerhof pathway), glucose => pyruvate (module M00001, partly present)
(1) alpha-D-Glucose <=> alpha-D-Glucose 6-phosphate. ATP + alpha-D-Glucose <=> ADP + alpha-D-Glucose 6-phosphate (R01786, EC 2.7.1.2). Catalysed by glucokinase: glk (HNF_0579).
(2) alpha-D-Glucose 6-phosphate <=> D-Fructose 6-phosphate. Reaction R13199.
(3) D-Fructose 6-phosphate <=> D-Fructose 1,6-bisphosphate. Reaction R00756 or R05805.
(4) D-Fructose 1,6-bisphosphate <=> Glycerone phosphate + D-Glyceraldehyde 3-phosphate. Reaction R01068 (HNF_3589), as in step 7 of module M00003.
(5) Glycerone phosphate <=> D-Glyceraldehyde 3-phosphate. Reaction R01015 (tpiA), as in step 6 of module M00003.
(6) D-Glyceraldehyde 3-phosphate <=> 3-Phospho-D-glyceroyl phosphate. Reaction R01061 (gap), as in step 5 of module M00003.
(7) 3-Phospho-D-glyceroyl phosphate <=> 3-Phospho-D-glycerate. Reaction R01512 (pgk), as in step 4 of module M00003.
(8) 3-Phospho-D-glycerate <=> 2-Phospho-D-glycerate. Reaction R01518 (gpmA), as in step 3 of module M00003.
(9) 2-Phospho-D-glycerate <=> Phosphoenolpyruvate. Reaction R00658.
(10) Phosphoenolpyruvate <=> Pyruvate. ATP + Pyruvate <=> ADP + Phosphoenolpyruvate (R00200, EC 2.7.1.40). Catalysed by pyruvate kinase: pyk (HNF_2018).

Heme biosynthesis, plants and bacteria, glutamate => heme (module M00121, partly present)
(1) L-Glutamate <=> L-Glutamyl-tRNA(Glu). tRNA(Glu) + L-Glutamate + ATP <=> L-Glutamyl-tRNA(Glu) + Diphosphate + AMP (R05578, EC 6.1.1.17). Catalysed by glutamyl-tRNA synthetase: gltX (HNF_0085), gltX (HNF_0783).
(2) L-Glutamyl-tRNA(Glu) <=> (S)-4-Amino-5-oxopentanoate. Reaction R04109.
(3) (S)-4-Amino-5-oxopentanoate <=> 5-Aminolevulinate. Reaction R02272.
(4) 5-Aminolevulinate <=> Porphobilinogen. 2 5-Aminolevulinate <=> Porphobilinogen + 2 H2O (R00036, EC 4.2.1.24). Catalysed by porphobilinogen synthase: hemB (HNF_3780).
